. (ModelSEED/MicrobiomeNotebooks): Fatty acid biosynthesis
Organism: Bacteroides eggerthii DSM 20697
38 reactions and 16 genes.
The model file names no subsystems; reactions are grouped by the subsystem or pathway that their identifiers have in BiGG, VMH, KEGG or MetaCyc, so a group may be only a fragment of its pathway.

1. (3R)-3-Hydroxybutanoyl-[acyl-carrier-protein] hydro-lyase, EC 2.3.1.85, 2.3.1.86, 4.2.1.58
   (R)-3-Hydroxyoctanoyl-[acyl-carrier protein] <-> H2O + (2E)-Octenoyl-[acp]  (cytosol)
   Genes: LKAJBD_06385

2. Octanoyl-[acyl-carrier protein]:malonyl-CoA C-acyltransferase(decarboxylating, oxoacyl- and enoyl-reducing), EC 1.3.1.9, 2.3.1.86
   NADH + H+ + (2E)-Octenoyl-[acp] -> NAD + Octanoyl-ACP  (cytosol)
   Genes: LKAJBD_06245

3. fatty-acyl-ACP hydrolase, EC 3.1.2.-, 3.1.2.14
   H2O + Octanoyl-ACP -> H+ + octanoate + ACP  (cytosol)
   Genes: LKAJBD_17320

4. [Acyl-carrier-protein] acetyltransferase
   CoA + H+ + hexadecanoyl-acp <-> Palmitoyl-CoA + ACP  (cytosol)
   Genes: LKAJBD_11890

5. Malonyl-CoA:[acyl-carrier-protein] S-malonyltransferase, EC 2.3.1.39, 2.3.1.85, 2.3.1.86
   H+ + Malonyl-CoA + ACP <-> CoA + Malonyl-acyl-carrierprotein-  (cytosol)
   Genes: LKAJBD_03425 and LKAJBD_11890

6. butyryl-[acyl-carrier protein]:malonyl-[acyl-carrier-protein] C-acyltransferase (decarboxylating), EC 2.3.1.179, 2.3.1.180, 2.3.1.41
   Butyryl-ACP + Malonyl-acyl-carrierprotein- -> CO2 + 3-Oxohexanoyl-[acp] + ACP  (cytosol)
   Genes: LKAJBD_00895 or LKAJBD_03420

7. (3R)-3-Hydroxyhexanoyl-[acyl-carrier-protein]:NADP+ oxidoreductase, EC 1.1.1.100, 2.3.1.85, 2.3.1.86
   NADP + D-3-Hydroxyhexanoyl-[acp] <-> NADPH + 3-Oxohexanoyl-[acp]  (cytosol)
   Genes: LKAJBD_00520 or LKAJBD_05230 or LKAJBD_05230

8. acetyl-CoA:[acyl-carrier-protein] S-acetyltransferase, EC 2.3.1.179, 2.3.1.180, 2.3.1.38
   Acetyl-CoA + ACP <-> CoA + Acetyl-ACP  (cytosol)
   Genes: LKAJBD_03425

9. Acyl-[acyl-carrier-protein]:malonyl-[acyl-carrier-protein] C-acyltransferase (decarboxylating), EC 2.3.1.179, 2.3.1.180, 2.3.1.41
   Malonyl-acyl-carrierprotein- + Acetyl-ACP -> CO2 + Acetoacetyl-ACP + ACP  (cytosol)
   Genes: LKAJBD_00895 or LKAJBD_03420

10. (3R)-3-Hydroxybutanoyl-[acyl-carrier protein]:NADP+ oxidoreductase, EC 1.1.1.100, 2.3.1.85, 2.3.1.86
   NADP + (R)-3-Hydroxybutanoyl-[acyl-carrier protein] <-> NADPH + Acetoacetyl-ACP  (cytosol)
   Genes: LKAJBD_00520 or LKAJBD_05230 or LKAJBD_05230

11. hexanoyl-[acyl-carrier protein]:malonyl-[acyl-carrier-protein] C-acyltransferase (decarboxylating), EC 2.3.1.179, 2.3.1.180, 2.3.1.41
   H+ + Hexanoyl-ACP + Malonyl-acyl-carrierprotein- -> CO2 + 3-oxooctanoyl-acp + ACP  (cytosol)
   Genes: LKAJBD_00895 or LKAJBD_03420

12. (3R)-3-Hydroxyoctanoyl-[acyl-carrier-protein]:NADP+ oxidoreductase, EC 1.1.1.100, 2.3.1.85, 2.3.1.86
   NADP + (R)-3-Hydroxyoctanoyl-[acyl-carrier protein] <-> NADPH + H+ + 3-oxooctanoyl-acp  (cytosol)
   Genes: LKAJBD_00520 or LKAJBD_05230 or LKAJBD_05230

13. FabH, EC 2.3.1.180
   Acetyl-CoA + Malonyl-acyl-carrierprotein- -> CoA + CO2 + Acetoacetyl-ACP  (cytosol)
   Genes: LKAJBD_00895

14. Decanoyl-[acyl-carrier protein]:malonyl-[acyl-carrier-protein] C-acyltransferase (decarboxylating), EC 2.3.1.179, 2.3.1.180, 2.3.1.41
   Decanoyl-ACP + Malonyl-acyl-carrierprotein- -> CO2 + 3-oxododecanoyl-acp + ACP  (cytosol)
   Genes: LKAJBD_00895 or LKAJBD_03420

15. (3R)-3-Hydroxydodecanoyl-[acyl-carrier-protein]:NADP+ oxidoreductase, EC 1.1.1.100, 2.3.1.85, 2.3.1.86
   NADP + D-3-Hydroxydodecanoyl-[acp] <-> NADPH + 3-oxododecanoyl-acp  (cytosol)
   Genes: LKAJBD_00520 or LKAJBD_05230 or LKAJBD_05230

16. dodecanoyl-[acyl-carrier-protein]:malonyl-[acyl-carrier-protein] C-acyltransferase (decarboxylating), EC 2.3.1.179, 2.3.1.180, 2.3.1.41
   Dodecanoyl-ACP + Malonyl-acyl-carrierprotein- -> CO2 + 3-oxotetradecanoyl-acp + ACP  (cytosol)
   Genes: LKAJBD_00895 or LKAJBD_03420

17. (3R)-3-Hydroxytetradecanoyl-[acyl-carrier-protein]:NADP+ oxidoreductase, EC 1.1.1.100, 2.3.1.85, 2.3.1.86
   NADP + HMA <-> NADPH + 3-oxotetradecanoyl-acp  (cytosol)
   Genes: LKAJBD_00520 or LKAJBD_05230 or LKAJBD_05230

18. Tetradecanoyl-[acyl-carrier protein]:malonyl-[acyl-carrier-protein] C-acyltransferase (decarboxylating), EC 2.3.1.179, 2.3.1.180, 2.3.1.41
   Myristoyl-ACP + Malonyl-acyl-carrierprotein- -> CO2 + 3-oxohexadecanoyl-acp + ACP  (cytosol)
   Genes: LKAJBD_00895 or LKAJBD_03420

19. (3R)-3-Hydroxypalmitoyl-[acyl-carrier-protein]:NADP+ oxidoreductase, EC 1.1.1.100, 2.3.1.85, 2.3.1.86
   NADP + R-3-hydroxypalmitoyl-acyl-carrierprotein- <-> NADPH + 3-oxohexadecanoyl-acp  (cytosol)
   Genes: LKAJBD_00520 or LKAJBD_05230 or LKAJBD_05230

20. Octanoyl-[acyl-carrier protein]:malonyl-[acyl-carrier-protein] C-acyltransferase (decarboxylating), EC 2.3.1.179, 2.3.1.180, 2.3.1.41
   Octanoyl-ACP + Malonyl-acyl-carrierprotein- -> CO2 + 3-oxodecanoyl-acp + ACP  (cytosol)
   Genes: LKAJBD_00895 or LKAJBD_03420

21. (3R)-3-Hydroxydecanoyl-[acyl-carrier-protein]:NADP+ oxidoreductase, EC 1.1.1.100, 2.3.1.85, 2.3.1.86
   NADP + (R)-3-Hydroxydecanoyl-[acyl-carrier protein] <-> NADPH + H+ + 3-oxodecanoyl-acp  (cytosol)
   Genes: LKAJBD_00520 or LKAJBD_05230 or LKAJBD_05230

22. (3R)-3-Hydroxybutanoyl-[acyl-carrier-protein] hydro-lyase, EC 4.2.1.58
   (R)-3-Hydroxybutanoyl-[acyl-carrier protein] <-> H2O + But-2-enoyl-[acyl-carrier protein]  (cytosol)
   Genes: LKAJBD_06385

23. Butyryl-[acyl-carrier protein]:malonyl-CoA C-acyltransferase(decarboxylating, oxoacyl- and enoyl-reducing), EC 1.3.1.9, 2.3.1.86
   NADH + 2 H+ + But-2-enoyl-[acyl-carrier protein] -> NAD + Butyryl-ACP  (cytosol)
   Genes: LKAJBD_06245

24. (3R)-3-Hydroxypalmitoyl-[acyl-carrier-protein] hydro-lyase, EC 2.3.1.85, 2.3.1.86, 4.2.1.59
   HMA <-> H2O + (2E)-Tetradecenoyl-[acp]  (cytosol)
   Genes: LKAJBD_06385

25. Tetradecanoyl-[acyl-carrier protein]:malonyl-CoA C-acyltransferase(decarboxylating, oxoacyl- and enoyl-reducing), EC 1.3.1.9, 2.3.1.86
   NADH + 2 H+ + (2E)-Tetradecenoyl-[acp] -> NAD + Myristoyl-ACP  (cytosol)
   Genes: LKAJBD_06245

26. (3R)-3-Hydroxybutanoyl-[acyl-carrier-protein] hydro-lyase, EC 2.3.1.85, 2.3.1.86, 4.2.1.58
   D-3-Hydroxyhexanoyl-[acp] <-> H2O + (2E)-Hexenoyl-[acp]  (cytosol)
   Genes: LKAJBD_06385

27. Hexanoyl-[acyl-carrier protein]:malonyl-CoA C-acyltransferase(decarboxylating, oxoacyl- and enoyl-reducing), EC 1.3.1.9, 2.3.1.86
   NADH + H+ + (2E)-Hexenoyl-[acp] -> NAD + Hexanoyl-ACP  (cytosol)
   Genes: LKAJBD_06245

28. (3R)-3-Hydroxybutanoyl-[acyl-carrier-protein] hydro-lyase, EC 2.3.1.85, 2.3.1.86, 4.2.1.58
   D-3-Hydroxydodecanoyl-[acp] <-> H2O + (2E)-Dodecenoyl-[acp]  (cytosol)
   Genes: LKAJBD_06385

29. Dodecanoyl-[acyl-carrier protein]:malonyl-CoA C-acyltransferase(decarboxylating, oxoacyl- and enoyl-reducing), EC 1.3.1.9, 2.3.1.86
   NADH + 2 H+ + (2E)-Dodecenoyl-[acp] -> NAD + Dodecanoyl-ACP  (cytosol)
   Genes: LKAJBD_06245

30. Dodecanoyl-[acyl-carrier-protein] hydrolase, EC 3.1.2.14, 3.1.2.21
   H2O + Dodecanoyl-ACP -> H+ + ddca + ACP  (cytosol)
   Genes: LKAJBD_17320

31. Acetyl-CoA:carbon-dioxide ligase (ADP-forming), EC 6.4.1.2
   ATP + Acetyl-CoA + H2CO3 -> ADP + Phosphate + H+ + Malonyl-CoA  (cytosol)
   Genes: LKAJBD_11000 or LKAJBD_12930

32. (3R)-3-Hydroxypalmitoyl-[acyl-carrier-protein] hydro-lyase, EC 2.3.1.85, 2.3.1.86, 4.2.1.61
   R-3-hydroxypalmitoyl-acyl-carrierprotein- <-> H2O + (2E)-Hexadecenoyl-[acp]  (cytosol)
   Genes: LKAJBD_06385

33. Hexadecanoyl-[acyl-carrier protein]:malonyl-CoA C-acyltransferase(decarboxylating, oxoacyl- and enoyl-reducing), EC 1.3.1.9, 2.3.1.86
   NADH + H+ + (2E)-Hexadecenoyl-[acp] -> NAD + hexadecanoyl-acp  (cytosol)
   Genes: LKAJBD_06245

34. Oleoyl-[acyl-carrier-protein] hydrolase, EC 2.3.1.85, 3.1.2.14
   H2O + hexadecanoyl-acp -> Palmitate + ACP  (cytosol)
   Genes: LKAJBD_17320

35. Palmitate:CoA ligase (AMP-forming), EC 6.2.1.3
   ATP + CoA + Palmitate -> PPi + AMP + H+ + Palmitoyl-CoA  (cytosol)
   Genes: LKAJBD_00075 or LKAJBD_02070 or LKAJBD_03815 or LKAJBD_11040 or LKAJBD_13185

36. (3R)-3-Hydroxybutanoyl-[acyl-carrier-protein] hydro-lyase, EC 2.3.1.85, 2.3.1.86, 4.2.1.58
   (R)-3-Hydroxydecanoyl-[acyl-carrier protein] <-> H2O + H+ + (2E)-Decenoyl-[acp]  (cytosol)
   Genes: LKAJBD_06385

37. Decanoyl-[acyl-carrier protein]:malonyl-CoA C-acyltransferase(decarboxylating, oxoacyl- and enoyl-reducing), EC 1.3.1.9, 2.3.1.86
   NADH + 2 H+ + (2E)-Decenoyl-[acp] -> NAD + Decanoyl-ACP  (cytosol)
   Genes: LKAJBD_06245

38. fatty-acyl-ACP hydrolase, EC 3.1.2.-, 3.1.2.14
   H2O + Decanoyl-ACP -> H+ + Decanoate + ACP  (cytosol)
   Genes: LKAJBD_17320